Cardiolipin Biosynthesis CL(22:5(4Z,7Z,10Z,13Z,16Z)/18:1(9Z)/20:5(5Z,8Z,11Z,14Z,17Z)/14:0) (SMP0700788)

Organism: Rattus norvegicus
Category: Metabolite Pathway / Metabolic

Summary:
Cardiolipin (CL) is an important component of the inner mitochondrial membrane where it constitutes about 20% of the total lipid composition. It is essential for the optimal function of numerous enzymes that are involved in mitochondrial energy metabolism (Wikipedia). Cardiolipin biosynthesis occurs mainly in the mitochondria, but there also exists an alternative synthesis route for CDP-diacylglycerol that takes place in the endoplasmic reticulum. This second route may supplement this pathway. All membrane-localized enzymes are coloured dark green in the image. First, dihydroxyacetone phosphate (or glycerone phosphate) from glycolysis is used by the cytosolic enzyme glycerol-3-phosphate dehydrogenase [NAD(+)] to synthesize sn-glycerol 3-phosphate. Second, the mitochondrial outer membrane enzyme glycerol-3-phosphate acyltransferase esterifies an acyl-group to the sn-1 position of sn-glycerol 3-phosphate to form 1-acyl-sn-glycerol 3-phosphate (lysophosphatidic acid or LPA). Third, the enzyme 1-acyl-sn-glycerol-3-phosphate acyltransferase converts LPA into phosphatidic acid (PA or 1,2-diacyl-sn-glycerol 3-phosphate) by esterifying an acyl-group to the sn-2 position of the glycerol backbone. PA is then transferred to the inner mitochondrial membrane to continue cardiolipin synthesis. Fourth, magnesium-dependent phosphatidate cytidylyltransferase catalyzes the conversion of PA into CDP-diacylglycerol. Fifth, CDP-diacylglycerol--glycerol-3-phosphate 3-phosphatidyltransferase synthesizes phosphatidylglycerophosphate (PGP). Sixth, phosphatidylglycerophosphatase and protein-tyrosine phosphatase dephosphorylates PGP to form phosphatidylglycerol (PG). Last, cardiolipin synthase catalyzes the synthesis of cardiolipin by transferring a phosphatidyl group from a second CDP-diacylglycerol to PG. It requires a divalent metal cation cofactor.

References:
PMID 15057822, PMID 22673903, PMID 15489334, PMID 15632090